Path2Models BMID000000141966: Glycine, serine and threonine metabolism
Organism: Methanotorris igneus (strain DSM 5666 / JCM 11834 / Kol 5)
17 reactions and 30 genes.
The model assigns no subsystems; reactions are grouped by the KEGG pathway of their KEGG reaction, so a group may be only a fragment of its pathway. Arrows are two-way because the pipeline did not curate directions.

- ATP + L-aspartate(1-) <-> 4-phosphonato-L-aspartic acid(2-) + ADP in the intracellular. ATP:L-aspartate 4-phosphotransferase (EC 2.7.2.4), encoded by METIG_RS06610 [Metig_1314] or MetaCyc_GIW6_202_MONOMER or MetaCyc_GIW6_927_MONOMER or MetaCyc_GIW6_1344_MONOMER.
- H(+) + 4-phosphonato-L-aspartic acid(2-) + NADPH <-> L-aspartate 4-semialdehyde + NADP(+) + phosphate in the intracellular. L-Aspartate-4-semialdehyde:NADP+ oxidoreductase (phosphorylating) (EC 1.2.1.11), encoded by asd [Metig_0651] or MetaCyc_GIW6_657_MONOMER.
- H(+) + NADH(2-) + L-aspartate 4-semialdehyde <-> L-homoserine zwitterion + NAD(+) in the intracellular. L-Homoserine:NAD+ oxidoreductase (EC 1.1.1.3), encoded by METIG_RS05425 [Metig_1084].
- H(+) + O-phosphonato-L-homoserine(2-) + ADP <-> ATP + L-homoserine zwitterion in the intracellular. ATP:L-homoserine O-phosphotransferase (EC 2.7.1.39), encoded by METIG_RS07370 [Metig_1457] or MetaCyc_GIW6_1497_MONOMER.
- H(+) + L-aspartate 4-semialdehyde + NADPH <-> L-homoserine zwitterion + NADP(+) in the intracellular. L-homoserine:NADP+ oxidoreductase (EC 1.1.1.3), encoded by METIG_RS05425 [Metig_1084] or MetaCyc_GIW6_1104_MONOMER.
- H(+) + NADH(2-) + 3-phospho-hydroxypyruvate <-> 3-phospho-D-glycerate + NAD(+) in the intracellular. 3-Phospho-D-glycerate:NAD+ 2-oxidoreductase (EC 1.1.1.95), encoded by serA [Metig_0635] or MetaCyc_GIW6_640_MONOMER.
- 3-phospho-D-glycerate <-> 2-phospho-D-glycerate in the intracellular. 2-Phospho-D-glycerate 2,3-phosphomutase (EC 5.4.2.1, 5.4.2.4), encoded by apgM [Metig_1276] or METIG_RS08855 [Metig_1760] or MetaCyc_GIW6_1306_MONOMER or MetaCyc_GIW6_1801_MONOMER.
- H(+) + 2-phospho-D-glycerate + ADP <-> D-glycerate + ATP in the intracellular. ATP:(R)-glycerate 2-phosphotransferase (EC 2.7.1.165, 2.7.1.31), encoded by MetaCyc_GIW6_806_MONOMER.
- H2O + O-phospho-L-serine <-> L-serine + phosphate in the intracellular. O-phospho-L-serine phosphohydrolase (EC 3.1.3.2, 3.1.3.26, 3.1.3.3, 3.1.3.8), encoded by serB [Metig_0339] or MetaCyc_GIW6_341_MONOMER.
- (6R)-5,10-methylenetetrahydrofolate + H2O + glycine <-> L-serine + (6S)-5,6,7,8-tetrahydrofolate in the intracellular. 5,10-Methylenetetrahydrofolate:glycine hydroxymethyltransferase (EC 2.1.2.1), encoded by glyA [Metig_0039] or MetaCyc_GIW6_39_MONOMER.
- H(+) + CMP + 3-sn-phosphatidyl-L-serine <-> a CDP-diacylglycerol + L-serine in the intracellular. CDP-diacylglycerol:L-serine 3-phosphatidyltransferase (EC 2.7.8.8), encoded by pssA [Metig_0758] or MetaCyc_GIW6_763_MONOMER.
- H2O + D-glyceraldehyde 3-phosphate + L-tryptophan zwitterion <-> L-serine + (1S,2R)-1-C-(indol-3-yl)glycerol 3-phosphate(2-) in the intracellular. L-serine hydro-lyase [adding 1-C-(indol-3-yl)glycerol 3-phosphate; L-tryptophan and glyceraldehyde-3-phosphate-forming] (EC 4.2.1.20), encoded by trpB [Metig_1537] or trpA [Metig_1538] or MetaCyc_GIW6_1577_MONOMER or MetaCyc_GIW6_1578_MONOMER.
- L-serine + glyoxylate <-> glycine + 3-hydroxypyruvate in the intracellular. L-Serine:glyoxylate aminotransferase (EC 2.6.1.45), encoded by glyA [Metig_0039].
- NH4(+) + dihydrolipoylprotein + (6R)-5,10-methylenetetrahydrofolate <-> (6S)-5,6,7,8-tetrahydrofolate + S(8)-aminomethyldihydrolipoylprotein in the intracellular. S-aminomethyldihydrolipoylprotein:(6S)-tetrahydrofolate aminomethyltransferase (ammonia-forming) (EC 2.1.2.10), encoded by glyA [Metig_0039].
- O-phosphonato-L-homoserine(2-) + H2O <-> L-threonine zwitterion + phosphate in the intracellular. O-phospho-L-homoserine phosphate-lyase (adding water;L-threonine-forming) (EC 4.2.3.1, 4.2.99.2), encoded by thrC [Metig_0121] or MetaCyc_GIW6_121_MONOMER.
- homocysteine zwitterion + betaine <-> N,N-dimethylglycine zwitterion + L-methionine zwitterion in the intracellular. Trimethylaminoacetate:L-homosysteine S-methyltransferase (EC 2.1.1.5), encoded by METIG_RS00895 [Metig_0181].
- 2-oxoglutarate + O-phospho-L-serine <-> 3-phospho-hydroxypyruvate + L-glutamate in the intracellular. 3-Phosphoserine:2-oxoglutarate aminotransferase (EC 2.6.1.52), no gene assigned.

Genes: apgM, METIG_RS08855, MetaCyc_GIW6_1306_MONOMER, MetaCyc_GIW6_1801_MONOMER, serA, MetaCyc_GIW6_640_MONOMER, METIG_RS06610, MetaCyc_GIW6_202_MONOMER, MetaCyc_GIW6_927_MONOMER, MetaCyc_GIW6_1344_MONOMER, serB, MetaCyc_GIW6_341_MONOMER, glyA, MetaCyc_GIW6_39_MONOMER, thrC, MetaCyc_GIW6_121_MONOMER, asd, MetaCyc_GIW6_657_MONOMER, METIG_RS07370, MetaCyc_GIW6_1497_MONOMER, METIG_RS05425, MetaCyc_GIW6_1104_MONOMER, pssA, MetaCyc_GIW6_763_MONOMER, trpB, trpA, MetaCyc_GIW6_1577_MONOMER, MetaCyc_GIW6_1578_MONOMER, METIG_RS00895, MetaCyc_GIW6_806_MONOMER